One subsystem of filtered-Reactions.tbl (DriesClose/Validation-PaRMMoSaHN), a genome-scale metabolic model of an organism or community that the file does not name: 8 reactions and 2 genes.

1. acetyl-CoA:oxaloacetate C-acetyltransferase (thioester-hydrolysing), EC 2.3.3.3, 2.3.3.16, 2.3.3.1, 4.1.3.7
   H2O + Acetyl-CoA + Oxaloacetate => H+ + CoA + Citrate  (cytosol)
   Genes: BPNJPA_09110

2. citrate hydroxymutase, EC 4.2.1.3, 4.2.1.4
   Citrate <=> Isocitrate  (cytosol)
   Genes: BPNJPA_03405

3. isocitrate hydro-lyase (cis-aconitate-forming), EC 4.2.1.3, 4.2.1.4
   Isocitrate <=> H2O + cis-Aconitate  (cytosol)
   Genes: BPNJPA_03405

4. citrate hydro-lyase (cis-aconitate-forming), EC 4.2.1.3, 4.2.1.4
   Citrate <=> H2O + cis-Aconitate  (cytosol)
   Genes: BPNJPA_03405

5. isocitrate hydro-lyase (cis-aconitate-forming), EC 4.2.1.3, 4.2.1.4
   D-threo-Isocitric acid <=> H2O + cis-Aconitate  (cytosol)
   Genes: BPNJPA_03405

6. isocitrate hydro-lyase (cis-aconitate-forming), EC 4.2.1.3, 4.2.1.4
   D-erythro-Isocitric acid <=> H2O + cis-Aconitate  (cytosol)
   Genes: BPNJPA_03405

7. citrate hydroxymutase, EC 4.2.1.3, 4.2.1.4
   Citrate <=> D-threo-Isocitric acid  (cytosol)
   Genes: BPNJPA_03405

8. citrate hydroxymutase, EC 4.2.1.3, 4.2.1.4
   Citrate <=> D-erythro-Isocitric acid  (cytosol)
   Genes: BPNJPA_03405

Genes: BPNJPA_09110, BPNJPA_03405

Subsystem: TCA cycle III (animals)